One subsystem of SRR9205885.asm1 (Gibbons-Lab/2021_microbiome_course_data), a genome-scale metabolic model of an organism or community that the file does not name: 22 reactions and 23 genes.
The model file names no subsystems; reactions are grouped by the subsystem or pathway that their identifiers have in BiGG, VMH, KEGG or MetaCyc, so a group may be only a fragment of its pathway.

1. L 3 aminoisobutyrate transaminase
   L-Alanine + (S)-Methylmalonate semialdehyde <=> L-3-Amino-isobutanoate + Pyruvate  (cytosol)
   Genes: k141_28_97

2. 2-aceto-2-hydroxybutanoate synthase, EC 2.2.1.6
   2-Oxobutanoate + H+ + Pyruvate => (S)-2-Aceto-2-hydroxybutanoate + CO2  (cytosol)
   Genes: k141_14_13 or k141_21_143 or k141_39_38 or (k141_14_13 and k141_54_168) or (k141_21_143 and k141_54_168)

3. Ketol-acid reductoisomerase (2-Acetolactate), EC 1.1.1.86
   (S)-2-Aceto-2-hydroxybutanoate + H+ + NADPH <=> (R)-2,3-Dihydroxy-3-methylpentanoate + NADP+  (cytosol)
   Genes: k141_21_140

4. Dihydroxy-acid dehydratase (2,3-dihydroxy-3-methylpentanoate), EC 4.2.1.9
   (R)-2,3-Dihydroxy-3-methylpentanoate => (S)-3-Methyl-2-oxopentanoate + H2O  (cytosol)
   Genes: k141_21_144

5. Isoleucine transaminase, EC 2.6.1.42
   2-Oxoglutarate + L-Isoleucine <=> (S)-3-Methyl-2-oxopentanoate + L-Glutamate  (cytosol)
   Genes: k141_51_253

6. Leucine transaminase, EC 2.6.1.42, 2.6.1.6, 2.6.1.67
   2-Oxoglutarate + L-Leucine <=> 4-Methyl-2-oxopentanoate + L-Glutamate  (cytosol)
   Genes: k141_51_253

7. Leucine transaminase (irreversible), EC 2.6.1.42, 2.6.1.6, 2.6.1.67
   4-Methyl-2-oxopentanoate + L-Glutamate => 2-Oxoglutarate + L-Leucine  (cytosol)
   Genes: k141_51_212

8. Valine transaminase, EC 2.6.1.42, 2.6.1.6
   2-Oxoglutarate + L-Valine <=> 3-Methyl-2-oxobutanoate + L-Glutamate  (cytosol)
   Genes: k141_51_253 or k141_74_42

9. 2-isopropylmalate synthase, EC 2.3.3.13
   3-Methyl-2-oxobutanoate + Acetyl-CoA + H2O => 3-Carboxy-3-hydroxy-4-methylpentanoate + CoA + H+  (cytosol)
   Genes: k141_43_2 or k141_43_5

10. 2-isopropylmalate hydratase, EC 4.2.1.33
   2-Isopropylmaleate + H2O <=> 3-Carboxy-3-hydroxy-4-methylpentanoate  (cytosol)
   Genes: k141_43_3 or k141_43_4 or (k141_43_3 and k141_43_4)

11. Valine-pyruvate aminotransferase, EC 2.6.1.66
   3-Methyl-2-oxobutanoate + L-Alanine <=> Pyruvate + L-Valine  (cytosol)
   Genes: k141_47_366 or k141_65_23

12. Acetolactate synthase, EC 2.2.1.6
   H+ + 2 Pyruvate => (S)-2-Acetolactate + CO2  (cytosol)
   Genes: k141_14_13 or k141_21_143 or k141_39_38 or (k141_14_13 and k141_54_168) or (k141_21_143 and k141_54_168)

13. Ketol-acid reductoisomerase (2,3-dihydroxy-3-methylbutanoate), EC 1.1.1.383, 1.1.1.86
   (R)-2,3-Dihydroxy-3-methylbutanoate + NADP+ <=> (S)-2-Acetolactate + H+ + NADPH  (cytosol)
   Genes: k141_21_140

14. Dihydroxy-acid dehydratase (2,3-dihydroxy-3-methylbutanoate), EC 4.2.1.9
   (R)-2,3-Dihydroxy-3-methylbutanoate => 3-Methyl-2-oxobutanoate + H2O  (cytosol)
   Genes: k141_21_144

15. IBHH
   2 methylbutyraldehyde + NADH <=> H+ + Isobutanol + NAD+  (cytosol)
   Genes: k141_47_420

16. 3-isopropylmalate dehydrogenase, EC 1.1.1.85
   3-Carboxy-2-hydroxy-4-methylpentanoate + NAD+ => 3-Carboxy-4-methyl-2-oxopentanoate + H+ + NADH  (cytosol)
   Genes: k141_21_136 or k141_43_6

17. 2-Oxo-4-methyl-3-carboxypentanoate decarboxylation, EC 1.1.1.85
   3-Carboxy-4-methyl-2-oxopentanoate + H+ => 4-Methyl-2-oxopentanoate + CO2  (cytosol)
   Genes: k141_21_136 or k141_43_6 (can also be spontaneous)

18. 3-isopropylmalate dehydratase, EC 4.2.1.33
   3-Carboxy-2-hydroxy-4-methylpentanoate <=> 2-Isopropylmaleate + H2O  (cytosol)
   Genes: k141_43_3 or k141_43_4 or (k141_43_3 and k141_43_4)

19. Isovaleryl CoA synthetase
   3-Methylbutanoic acid + ATP + CoA => AMP + Isovaleryl-CoA + Diphosphate  (cytosol)
   Genes: k141_5_446

20. MB2CFO
   FAD + 2-methylbutanoyl-CoA => Trans-2-Methylbut-2-enoyl-CoA + FADH2 + 4 H+  (cytosol)
   Genes: k141_14_24

21. L-threonine deaminase, EC 4.3.1.19
   L-Threonine => 2-Oxobutanoate + Ammonium  (cytosol)
   Genes: k141_21_143 or k141_39_19 or k141_54_88

22. Isoleucine biosynthesi step i
   2-Oxobutanoate + Hydroxy ethyl Thiamin diphosphate => (S)-2-Aceto-2-hydroxybutanoate + Thiamine diphosphate  (cytosol)
   Genes: k141_21_143

Subsystem: Valine, leucine, and isoleucine metabolism